Alanine, aspartate and glutamate metabolism - Staphylococcus aureus subsp. aureus SA40 (CA-MRSA)
KEGG pathway saus00250
Organism: Staphylococcus aureus subsp. aureus SA40 (CA-MRSA) (Prokaryotes > Bacteria > Bacilli > Staphylococcus)
The steps and any description are KEGG's general ones. This genome's genes are matched to them by orthology.
Class: Metabolism > Amino acid metabolism

Reactions:
  4-Aminobutanoate <=> Succinate semialdehyde. 4-Aminobutanoate + 2-Oxoglutarate <=> Succinate semialdehyde + L-Glutamate (R01648, EC 2.6.1.19). Catalysed by 4-aminobutyrate aminotransferase: SA40_2358.
  L-Glutamate <=> Ammonia + 2-Oxoglutarate. L-Glutamate + NAD+ + H2O <=> 2-Oxoglutarate + Ammonia + NADH + H+ (R00243, EC 1.4.1.2). Catalysed by glutamate dehydrogenase: SA40_0825.
  L-Glutamate <=> Ammonia + 2-Oxoglutarate. L-Glutamate + NADP+ + H2O <=> 2-Oxoglutarate + Ammonia + NADPH + H+ (R00248, EC 1.4.1.13). Catalysed by glutamate synthase (NADPH) large chain: gltA (SA40_0410); glutamate synthase (NADPH) small chain: gltB (SA40_0411).
  L-Glutamine + 2-Oxoglutarate => L-Glutamate. 2 L-Glutamate + NADP+ <=> L-Glutamine + 2-Oxoglutarate + NADPH + H+ (R00114, EC 1.4.1.13). Catalysed by glutamate synthase (NADPH) large chain: gltA; glutamate synthase (NADPH) small chain: gltB.
  L-Glutamate => L-Glutamine. ATP + L-Glutamate + Ammonia <=> ADP + Orthophosphate + L-Glutamine (R00253, EC 6.3.1.2). Catalysed by glutamine synthetase: glnA (SA40_1181).
  L-Glutamine => Ammonia + L-Glutamate. L-Glutamine + H2O <=> L-Glutamate + Ammonia (R00256, EC 3.5.1.2, 6.3.5.5). Catalysed by carbamoyl-phosphate synthase large subunit: pyrAB (SA40_1075); carbamoyl-phosphate synthase small subunit: pyrAA (SA40_1074); phosphoribosylformylglycinamidine synthase subunit PurQ / glutaminase: purQ (SA40_0939).
  L-Glutamine => Carbamoyl phosphate. 2 ATP + L-Glutamine + HCO3- + H2O <=> 2 ADP + Orthophosphate + L-Glutamate + Carbamoyl phosphate (R00575, EC 6.3.5.5). Catalysed by carbamoyl-phosphate synthase large subunit: pyrAB; carbamoyl-phosphate synthase small subunit: pyrAA.
  2-Oxoglutaramate => 2-Oxoglutarate. 2-Oxoglutaramate + H2O <=> 2-Oxoglutarate + Ammonia (R00269, EC 3.5.1.3). Catalysed by omega-amidase: SA40_1790.
  L-Glutamine => D-Glucosamine 6-phosphate. L-Glutamine + D-Fructose 6-phosphate <=> L-Glutamate + D-Glucosamine 6-phosphate (R00768, EC 2.6.1.16). Catalysed by glutamine---fructose-6-phosphate transaminase (isomerizing): glmS (SA40_1911).
  L-Glutamine => 5-Phosphoribosylamine. 5-Phosphoribosylamine + Diphosphate + L-Glutamate <=> L-Glutamine + 5-Phospho-alpha-D-ribose 1-diphosphate + H2O (R01072, EC 2.4.2.14). Catalysed by amidophosphoribosyltransferase: purF (SA40_0941).
  (S)-1-Pyrroline-5-carboxylate <=> L-Glutamate. (S)-1-Pyrroline-5-carboxylate + NAD+ + 2 H2O <=> L-Glutamate + NADH + H+ (R00707, EC 1.2.1.88). Catalysed by 1-pyrroline-5-carboxylate dehydrogenase: SA40_2308.
  (S)-1-Pyrroline-5-carboxylate <=> L-Glutamate. (S)-1-Pyrroline-5-carboxylate + NADP+ + 2 H2O <=> L-Glutamate + NADPH + H+ (R00708, EC 1.2.1.88). Catalysed by 1-pyrroline-5-carboxylate dehydrogenase: SA40_2308.
  Pyruvate => L-Alanine. L-Alanine + NAD+ + H2O <=> Pyruvate + Ammonia + NADH + H+ (R00396, EC 1.4.1.1). Catalysed by alanine dehydrogenase: ald2 (SA40_1313), ald1 (SA40_1570).
  2-Oxosuccinamate => Oxaloacetate. 2-Oxosuccinamate + H2O <=> Oxaloacetate + Ammonia (R00348, EC 3.5.1.3). Catalysed by omega-amidase: SA40_1790.
  L-Asparagine => L-Aspartate. L-Asparagine + H2O <=> L-Aspartate + Ammonia (R00485, EC 3.5.1.1). Catalysed by L-asparaginase: SA40_1351.
  L-Aspartate => N6-(1,2-Dicarboxyethyl)-AMP. GTP + IMP + L-Aspartate <=> GDP + Orthophosphate + N6-(1,2-Dicarboxyethyl)-AMP (R01135, EC 6.3.4.4). Catalysed by adenylosuccinate synthase: purA (SA40_0018).
  N6-(1,2-Dicarboxyethyl)-AMP => Fumarate. N6-(1,2-Dicarboxyethyl)-AMP <=> Fumarate + AMP (R01083, EC 4.3.2.2). Catalysed by adenylosuccinate lyase: purB (SA40_1749).
  L-Aspartate => N-Carbamoyl-L-aspartate. Carbamoyl phosphate + L-Aspartate <=> Orthophosphate + N-Carbamoyl-L-aspartate (R01397, EC 2.1.3.2). Catalysed by aspartate carbamoyltransferase catalytic subunit: pyrB (SA40_1072).
  L-Aspartate => N-(L-Arginino)succinate. ATP + L-Citrulline + L-Aspartate <=> AMP + Diphosphate + N-(L-Arginino)succinate (R01954, EC 6.3.4.5). Catalysed by argininosuccinate synthase: argG (SA40_0828).
  N-(L-Arginino)succinate => Fumarate. N-(L-Arginino)succinate <=> Fumarate + L-Arginine (R01086, EC 4.3.2.1). Catalysed by argininosuccinate lyase: argH (SA40_0827).
